Pathway: Nucleotide metabolism - Corynebacterium argentoratense
KEGG pathway caz01232
Organism: Corynebacterium argentoratense (Prokaryotes > Bacteria > Actinomycetota > Corynebacterium)
Projected from a reference pathway through KEGG orthologs, so not all of it need apply to this organism.
Class: Pathway map

Deoxyribonucleotide biosynthesis, ADP/GDP/CDP/UDP => dATP/dGTP/dCTP/dUTP (module M00053, complete in this genome)
Step 1: ADP => dADP. dADP + Thioredoxin disulfide + H2O <=> Thioredoxin + ADP (R02017, EC 1.17.4.1). Catalysed by ribonucleoside-diphosphate reductase alpha chain: CARG_08200; ribonucleoside-diphosphate reductase beta chain: CARG_08185.
Step 2: dADP <=> dATP. ATP + dADP <=> ADP + dATP (R01137, EC 2.7.4.6). Catalysed by nucleoside-diphosphate kinase: CARG_07540.
Step 3: New starting compound: GDP => dGDP. dGDP + Thioredoxin disulfide + H2O <=> GDP + Thioredoxin (R02019, EC 1.17.4.1). Catalysed by ribonucleoside-diphosphate reductase alpha chain: CARG_08200; ribonucleoside-diphosphate reductase beta chain: CARG_08185.
Step 4: dGDP <=> dGTP. ATP + dGDP <=> ADP + dGTP (R01857, EC 2.7.4.6). Catalysed by nucleoside-diphosphate kinase: CARG_07540.
Step 5: New starting compound: CDP => dCDP. dCDP + Thioredoxin disulfide + H2O <=> Thioredoxin + CDP (R02024, EC 1.17.4.1). Catalysed by ribonucleoside-diphosphate reductase alpha chain: CARG_08200; ribonucleoside-diphosphate reductase beta chain: CARG_08185.
Step 6: dCDP <=> dCTP. ATP + dCDP <=> ADP + dCTP (R02326, EC 2.7.4.6). Catalysed by nucleoside-diphosphate kinase: CARG_07540.
Step 7: New starting compound: UDP <=> dUDP. dUDP + Thioredoxin disulfide + H2O <=> Thioredoxin + UDP (R02018, EC 1.17.4.1). Catalysed by ribonucleoside-diphosphate reductase alpha chain: CARG_08200; ribonucleoside-diphosphate reductase beta chain: CARG_08185.
Step 8: dUDP <=> dUTP. ATP + dUDP <=> ADP + dUTP (R02331, EC 2.7.4.6). Catalysed by nucleoside-diphosphate kinase: CARG_07540.

Pyrimidine deoxyribonucleotide biosynthesis, UDP => dTTP (module M00938, complete in this genome)
Step 1: UDP <=> dUDP. Reaction R02018 (CARG_08200, CARG_08185), as in step 7 of module M00053.
Step 2: dUDP <=> dUTP. Reaction R02331 (CARG_07540), as in step 8 of module M00053.
Step 3: dUTP => dUMP. dUTP + H2O <=> dUMP + Diphosphate (R02100, EC 3.6.1.23). Catalysed by dUTP diphosphatase: CARG_02560, CARG_05555.
Step 4: dUMP => dTMP. dUMP + 5,10-Methylenetetrahydrofolate <=> Dihydrofolate + dTMP (R02101, EC 2.1.1.45). Catalysed by thymidylate synthase: CARG_02720. Alternatively: 5,10-Methylenetetrahydrofolate + dUMP + NADPH + H+ <=> Tetrahydrofolate + dTMP + NADP+ (R06613, EC 2.1.1.148). Catalysed by thymidylate synthase (FAD): CARG_05805.
Step 5: dTMP => dTDP. ATP + dTMP <=> ADP + dTDP (R02094, EC 2.7.4.9). Catalysed by dTMP kinase: CARG_01815.
Step 6: dTDP <=> dTTP. ATP + dTDP <=> ADP + dTTP (R02093, EC 2.7.4.6). Catalysed by nucleoside-diphosphate kinase: CARG_07540.

Guanine ribonucleotide biosynthesis, IMP => GDP,GTP (module M00050, complete in this genome)
Step 1: IMP => Xanthosine 5'-phosphate. IMP + NAD+ + H2O <=> Xanthosine 5'-phosphate + NADH + H+ (R01130, EC 1.1.1.205). Catalysed by IMP dehydrogenase: CARG_08015, CARG_08020.
Step 2: Xanthosine 5'-phosphate => GMP. ATP + Xanthosine 5'-phosphate + Ammonia <=> AMP + Diphosphate + GMP (R01230, EC 6.3.5.2). Catalysed by GMP synthase (glutamine-hydrolysing): CARG_04980, CARG_04985, guaA (CARG_08010). Alternatively: ATP + Xanthosine 5'-phosphate + L-Glutamine + H2O <=> AMP + Diphosphate + GMP + L-Glutamate (R01231, EC 6.3.5.2). Catalysed by GMP synthase (glutamine-hydrolysing): CARG_04980, CARG_04985, guaA.
Step 3: GMP <=> GDP. ATP + GMP <=> ADP + GDP (R00332, EC 2.7.4.8). Catalysed by guanylate kinase: CARG_05200.
Step 4: GDP <=> GTP. ATP + GDP <=> ADP + GTP (R00330, EC 2.7.4.6). Catalysed by nucleoside-diphosphate kinase: CARG_07540.

Adenine ribonucleotide biosynthesis, IMP => ADP,ATP (module M00049, complete in this genome)
Step 1: IMP => N6-(1,2-Dicarboxyethyl)-AMP. GTP + IMP + L-Aspartate <=> GDP + Orthophosphate + N6-(1,2-Dicarboxyethyl)-AMP (R01135, EC 6.3.4.4). Catalysed by adenylosuccinate synthase: CARG_08915.
Step 2: N6-(1,2-Dicarboxyethyl)-AMP => AMP. N6-(1,2-Dicarboxyethyl)-AMP <=> Fumarate + AMP (R01083, EC 4.3.2.2). Catalysed by adenylosuccinate lyase: CARG_08505.
Step 3: AMP <=> ADP. ATP + AMP <=> 2 ADP (R00127, EC 2.7.4.3). Catalysed by adenylate kinase: CARG_01465.
Step 4: ADP <=> ATP. ATP + NDP <=> ADP + Nucleoside triphosphate (R00331, EC 2.7.4.6). Catalysed by nucleoside-diphosphate kinase: CARG_07540.

Pyrimidine ribonucleotide biosynthesis, UMP => UDP/UTP,CDP/CTP (module M00052, partly present)
Step 1: UMP <=> UDP. ATP + UMP <=> ADP + UDP (R00158, EC 2.7.4.22). Catalysed by uridylate kinase: CARG_06020.
Step 2: UDP <=> UTP. ATP + UDP <=> ADP + UTP (R00156, EC 2.7.4.6). Catalysed by nucleoside-diphosphate kinase: CARG_07540.
Step 3: UTP => CTP. Reaction R00571 or R00573. No gene is listed for this step.
Step 4: CTP <=> CDP. ATP + CDP <=> ADP + CTP (R00570, EC 2.7.4.6). Catalysed by nucleoside-diphosphate kinase: CARG_07540.

Further reactions
* Adenosine => Inosine. Adenosine + H2O <=> Inosine + Ammonia (R01560, EC 3.5.4.4). Catalysed by adenosine deaminase: CARG_07810; purine-nucleoside/S-methyl-5'-thioadenosine phosphorylase / adenosine deaminase: CARG_06635.
* Inosine <=> Hypoxanthine. Inosine + Orthophosphate <=> Hypoxanthine + alpha-D-Ribose 1-phosphate (R01863, EC 2.4.2.1). Catalysed by purine-nucleoside phosphorylase: CARG_07780; purine-nucleoside/S-methyl-5'-thioadenosine phosphorylase / adenosine deaminase: CARG_06635.
* Guanosine <=> Guanine. Guanosine + Orthophosphate <=> Guanine + alpha-D-Ribose 1-phosphate (R02147, EC 2.4.2.1). Catalysed by purine-nucleoside phosphorylase: CARG_07780; purine-nucleoside/S-methyl-5'-thioadenosine phosphorylase / adenosine deaminase: CARG_06635.
* Adenine <=> AMP. AMP + Diphosphate <=> Adenine + 5-Phospho-alpha-D-ribose 1-diphosphate (R00190, EC 2.4.2.7). Catalysed by adenine phosphoribosyltransferase: CARG_05375.
* Hypoxanthine => IMP. IMP + Diphosphate <=> Hypoxanthine + 5-Phospho-alpha-D-ribose 1-diphosphate (R01132, EC 2.4.2.8). Catalysed by hypoxanthine phosphoribosyltransferase: CARG_08735.
* dGTP => Deoxyguanosine. dGTP + H2O <=> Deoxyguanosine + Triphosphate (R01856, EC 3.1.5.1). Catalysed by dGTPase: CARG_07115.
* Deoxyguanosine <=> Guanine. Deoxyguanosine + Orthophosphate <=> Guanine + 2-Deoxy-D-ribose 1-phosphate (R01969, EC 2.4.2.1). Catalysed by purine-nucleoside phosphorylase: CARG_07780.
* Guanine => GMP. GMP + Diphosphate <=> Guanine + 5-Phospho-alpha-D-ribose 1-diphosphate (R01229, EC 2.4.2.8). Catalysed by hypoxanthine phosphoribosyltransferase: CARG_08735.
* dGMP <=> dGDP. ATP + dGMP <=> ADP + dGDP (R02090, EC 2.7.4.8). Catalysed by guanylate kinase: CARG_05200.
* Uracil => UMP. UMP + Diphosphate <=> Uracil + 5-Phospho-alpha-D-ribose 1-diphosphate (R00966, EC 2.4.2.9). Catalysed by uracil phosphoribosyltransferase: CARG_07790; pyrimidine operon attenuation protein / uracil phosphoribosyltransferase: CARG_05240.
* Uridine => Uracil. Uridine + H2O <=> Uracil + D-Ribose (R01080, EC 3.2.2.3). Catalysed by inosine/uridine nucleosidase: CARG_07280.
* dUMP => dUDP. ATP + dUMP <=> ADP + dUDP (R02098, EC 2.7.4.9). Catalysed by dTMP kinase: CARG_01815.
* dCTP => dUTP. dCTP + H2O <=> dUTP + Ammonia (R02325, EC 3.5.4.13). Catalysed by dCTP deaminase: CARG_09060.
* dTTP => dTMP. dTTP + H2O <=> dTMP + Diphosphate (R11323, EC 3.6.1.-). Catalysed by nucleoside triphosphate pyrophosphatase: CARG_01685.
* Inosine => Hypoxanthine. Inosine + H2O <=> Hypoxanthine + D-Ribose (R01770, EC 3.2.2.2). Catalysed by inosine/uridine nucleosidase: CARG_07280.
* Adenosine <=> Adenine. Adenosine + Orthophosphate <=> Adenine + alpha-D-Ribose 1-phosphate (R01561, EC 2.4.2.1). Catalysed by purine-nucleoside phosphorylase: CARG_07780; purine-nucleoside/S-methyl-5'-thioadenosine phosphorylase / adenosine deaminase: CARG_06635.
* Xanthine => Xanthosine 5'-phosphate. Xanthosine 5'-phosphate + Diphosphate <=> Xanthine + 5-Phospho-alpha-D-ribose 1-diphosphate (R02142, EC 2.4.2.8). Catalysed by hypoxanthine phosphoribosyltransferase: CARG_08735.
* Xanthosine <=> Xanthine. Xanthosine + Orthophosphate <=> Xanthine + alpha-D-Ribose 1-phosphate (R02297, EC 2.4.2.1). Catalysed by purine-nucleoside phosphorylase: CARG_07780.
* UTP => UMP. UTP + H2O <=> UMP + Diphosphate (R00662, EC 3.6.1.-). Catalysed by nucleoside triphosphate pyrophosphatase: CARG_01685.
* CTP => CMP. CTP + H2O <=> CMP + Diphosphate (R00515, EC 3.6.1.-). Catalysed by nucleoside triphosphate pyrophosphatase: CARG_01685.
* XTP => Xanthosine 5'-phosphate. XTP + H2O <=> Xanthosine 5'-phosphate + Diphosphate (R02720, EC 3.6.1.66). Catalysed by XTP/dITP diphosphohydrolase: CARG_01575.
* dIDP <=> dITP. ATP + dIDP <=> ADP + dITP (R03530, EC 2.7.4.6). Catalysed by nucleoside-diphosphate kinase: CARG_07540.
* dITP => 2'-Deoxyinosine 5'-phosphate. dITP + H2O <=> 2'-Deoxyinosine 5'-phosphate + Diphosphate (R03531, EC 3.6.1.66). Catalysed by XTP/dITP diphosphohydrolase: CARG_01575.
* Deoxyinosine <=> Hypoxanthine. Deoxyinosine + Orthophosphate <=> Hypoxanthine + 2-Deoxy-D-ribose 1-phosphate (R02748, EC 2.4.2.1). Catalysed by purine-nucleoside phosphorylase: CARG_07780.
* IDP <=> ITP. ATP + IDP <=> ADP + ITP (R00722, EC 2.7.4.6). Catalysed by nucleoside-diphosphate kinase: CARG_07540.
* dAMP <=> dADP. ATP + dAMP <=> ADP + dADP (R01547, EC 2.7.4.3). Catalysed by adenylate kinase: CARG_01465.
* Deoxyadenosine => Deoxyinosine. Deoxyadenosine + H2O <=> Deoxyinosine + Ammonia (R02556, EC 3.5.4.4). Catalysed by adenosine deaminase: CARG_07810.
* Deoxyadenosine <=> Adenine. Deoxyadenosine + Orthophosphate <=> Adenine + 2-Deoxy-D-ribose 1-phosphate (R02557, EC 2.4.2.1). Catalysed by purine-nucleoside phosphorylase: CARG_07780.

Modules complete in this genome
* Adenine ribonucleotide biosynthesis, IMP => ADP,ATP (M00049)
* Guanine ribonucleotide biosynthesis, IMP => GDP,GTP (M00050)
* Deoxyribonucleotide biosynthesis, ADP/GDP/CDP/UDP => dATP/dGTP/dCTP/dUTP (M00053)
* Pyrimidine deoxyribonucleotide biosynthesis, UDP => dTTP (M00938)
